L-cysteine degradation II in an organism or community that the file does not name
Subsystem of 2775506928_genes (wtscott31/megasphaera-mjr8396c-gem), a genome-scale metabolic model of an organism or community that the file does not name. It holds 7 reactions and 5 genes.

reaction | equation | compartment | EC | gene rule | PMID
rxn00742_c0: L-cystathionine cysteine-lyase (deaminating; 2-oxobutanoate-forming) | H2O + Cystathionine → NH3 + 2-Oxobutyrate + L-Cysteine | cytosol | 4.4.1.1, 4.4.1.28 | 2776381814 or 2776382424 or 2776383082 or 2776383345 or 2776383406 | -
rxn00566_c0: L-Cysteine hydrogen-sulfide-lyase (deaminating; pyruvate-forming) | H2O + L-Cysteine → H+ + Pyruvate + NH3 + H2S | cytosol | 4.4.1.1, 4.4.1.28 | 2776381814 or 2776382424 or 2776383082 or 2776383345 or 2776383406 | -
rxn01735_c0: L-Cystine L-Cysteine-lyase (deaminating) | H2O + L-Cystine ⇌ Pyruvate + NH3 + Thiocysteine | cytosol | 4.4.1.1, 4.4.1.28 | 2776381814 or 2776382424 or 2776383082 or 2776383345 or 2776383406 | -
rxn03263_c0: Selenomethionine methanethiol-lyase (deaminating) | H2O + Selenomethionine ⇌ NH3 + 2-Oxobutyrate + Methaneselenol | cytosol | 4.4.1.11 | 2776381814 or 2776382424 or 2776383082 or 2776383345 or 2776383406 | -
rxn03374_c0: Selenocystathionine Lysteine-lyase (deaminating) | H2O + Selenocystathionine ⇌ NH3 + 2-Oxobutyrate + Selenocysteine | cytosol | 4.4.1.1, 4.4.1.28 | 2776381814 or 2776382424 or 2776383082 or 2776383345 or 2776383406 | -
rxn14167_c0: 2-Aminobut-2-enoate aminohydrolase (spontaneous) | H2O + 2-Aminobut-2-enoate → NH3 + 2-Oxobutyrate | cytosol | 4.4.1.11 | 2776381814 or 2776382424 or 2776383082 or 2776383345 or 2776383406 | -
rxn44493_c0: 2-iminopropanoate deaminase | H2O + 2-iminiopropanoate → Pyruvate + NH3 | cytosol | 3.5.99.10 | - | -

Genes: 2776381814, 2776382424, 2776383082, 2776383345, 2776383406